# Cardiolipin Biosynthesis CL(8:0/13:0/15:0/24:0) (SMP0227583)

Organism: Homo sapiens
Category: Metabolite Pathway / Metabolic

## Summary
Cardiolipin (CL) is an important component of the inner mitochondrial membrane where it constitutes about 20% of the total lipid composition. It is essential for the optimal function of numerous enzymes that are involved in mitochondrial energy metabolism (Wikipedia). Cardiolipin biosynthesis occurs mainly in the mitochondria, but there also exists an alternative synthesis route for CDP-diacylglycerol that takes place in the endoplasmic reticulum. This second route may supplement this pathway. All membrane-localized enzymes are coloured dark green in the image. First, dihydroxyacetone phosphate (or glycerone phosphate) from glycolysis is used by the cytosolic enzyme glycerol-3-phosphate dehydrogenase [NAD(+)] to synthesize sn-glycerol 3-phosphate. Second, the mitochondrial outer membrane enzyme glycerol-3-phosphate acyltransferase esterifies an acyl-group to the sn-1 position of sn-glycerol 3-phosphate to form 1-acyl-sn-glycerol 3-phosphate (lysophosphatidic acid or LPA). Third, the enzyme 1-acyl-sn-glycerol-3-phosphate acyltransferase converts LPA into phosphatidic acid (PA or 1,2-diacyl-sn-glycerol 3-phosphate) by esterifying an acyl-group to the sn-2 position of the glycerol backbone. PA is then transferred to the inner mitochondrial membrane to continue cardiolipin synthesis. Fourth, magnesium-dependent phosphatidate cytidylyltransferase catalyzes the conversion of PA into CDP-diacylglycerol. Fifth, CDP-diacylglycerol--glycerol-3-phosphate 3-phosphatidyltransferase synthesizes phosphatidylglycerophosphate (PGP). Sixth, phosphatidylglycerophosphatase and protein-tyrosine phosphatase dephosphorylates PGP to form phosphatidylglycerol (PG). Last, cardiolipin synthase catalyzes the synthesis of cardiolipin by transferring a phosphatidyl group from a second CDP-diacylglycerol to PG. It requires a divalent metal cation cofactor.

## Proteins
Glycerol-3-phosphate dehydrogenase [NAD(+)], cytoplasmic (GPD1, P21695); 1-Acyl-sn-glycerol-3-phosphate acyltransferase epsilon (AGPAT5, Q9NUQ2); Phosphatidate cytidylyltransferase 2 (CDS2, O95674); CDP-diacylglycerol--glycerol-3-phosphate 3-phosphatidyltransferase, mitochondrial (PGS1, Q32NB8); Phosphatidylglycerophosphatase and protein-tyrosine phosphatase 1 (PTPMT1, Q8WUK0); Cardiolipin synthase (CRLS1, Q9UJA2); Glycerol-3-phosphate acyltransferase

## Genes in the diagram
GPAM

## Metabolites
CDP-DG(15:0/24:0); Coenzyme A; Cytidine monophosphate; Cytidine triphosphate; Dihydroxyacetone phosphate; Glycerol 3-phosphate; Hydrogen Ion; LysoPA(8:0/0:0); NAD; NADH; Octanoyl-CoA; PA(8:0/13:0); PG(16:0/16:0); Phosphate; Pyrophosphate; Tridecanoyl-CoA; Water

## Reactions among these elements
1. Dihydroxyacetone phosphate + NADH => Glycerol 3-phosphate + NAD; enzyme: Glycerol-3-phosphate dehydrogenase [NAD(+)], cytoplasmic (GPD1)
2. Octanoyl-CoA + Glycerol 3-phosphate => Coenzyme A + LysoPA(8:0/0:0); enzyme: Glycerol-3-phosphate acyltransferase (GPAM)
3. LysoPA(8:0/0:0) + Tridecanoyl-CoA => Coenzyme A + PA(8:0/13:0); enzyme: 1-Acyl-sn-glycerol-3-phosphate acyltransferase epsilon

## References
PMID 16678169, PMID 21173190, PMID 22409430, PMID 18238778, PMID 16460752, PMID 24549054, PMID 7772607, PMID 14702039, PMID 17974005